One subsystem of Lactobacillus helveticus strain CAUH18 (Tjmoutinho/Lactobacillus), a genome-scale metabolic model of Lactobacillus helveticus: 6 reactions and 7 genes.
The model file names no subsystems; reactions are grouped by the subsystem or pathway that their identifiers have in BiGG, VMH, KEGG or MetaCyc, so a group may be only a fragment of its pathway.

1. D-xylose aldose-ketose-isomerase, EC 5.3.1.5
   Xylose ⇌ D-Lyxulose  (cytosol)
   Genes: 1587_._25_._peg_._1571

2. UTP:alpha-D-glucose-1-phosphate uridylyltransferase, EC 2.7.7.9
   UTP + Glucose-1-phosphate ⇌ PPi + UDP-glucose  (cytosol)
   Genes: 1587_._25_._peg_._1718 or 1587_._25_._peg_._2014

3. L-ribulose-5-phosphate 3-epimerase, EC 5.-.-.-, 5.1.3.1, 5.1.3.22
   L-ribulose-5-phosphate ⇌ L-Xylulose 5-phosphate  (cytosol)
   Genes: 1587_._25_._peg_._723

4. L-Arabitol:NADP+ 1-oxidoreductase, EC 1.1.1.21
   NADP + L-Lyxitol ⇌ NADPH + H+ + L-Arabinose  (cytosol)
   Genes: 1587_._25_._peg_._75

5. L-Arabinose aldose-ketose-isomerase, EC 5.3.1.4
   L-Arabinose ⇌ L-Ribulose  (cytosol)
   Genes: 1587_._25_._peg_._1577

6. L-xylulose 1-phosphate glycolaldehyde-lyase (glycerone-phosphate-forming), EC 4.1.2.19
   L-Xylulose 1-phosphate ⇌ Glycerone-phosphate + Glycolaldehyde  (cytosol)
   Genes: 1587_._25_._peg_._1741

Genes: 1587_._25_._peg_._1577, 1587_._25_._peg_._1571, 1587_._25_._peg_._1718, 1587_._25_._peg_._2014, 1587_._25_._peg_._723, 1587_._25_._peg_._75, 1587_._25_._peg_._1741

Subsystem: Pentose and glucuronate interconversions